beta-Alanine metabolism in Shewanella baltica OS678
Subsystem of KBase model GCF_000178875.2, a genome-scale metabolic model of Shewanella baltica OS678. It holds 5 reactions and 10 genes.
The model file names no subsystems; reactions are grouped by the subsystem or pathway that their identifiers have in BiGG, VMH, KEGG or MetaCyc, so a group may be only a fragment of its pathway.

1. 3-Oxopropanoate:NAD+ oxidoreductase (decarboxylating, CoA-acetylating) (rxn00501_c0), EC 1.2.1.18, 1.2.1.27
   NAD + CoA + 3-Oxopropanoate <-> NADH + CO2 + Acetyl-CoA  (cytosol)
   Genes: SBAL678_RS29410 and SBAL678_RS31140

2. L-Alanine:3-oxopropanoate aminotransferase (rxn00656_c0), EC 2.6.1.18
   L-Alanine + 3-Oxopropanoate <-> Pyruvate + beta-Alanine  (cytosol)
   Genes: aptA [SBAL678_RS29415]

3. 3-aminopropanal:NAD+ oxidoreductase (rxn00653_c0), EC 1.2.1.-, 1.2.1.19, 1.2.1.3
   NADH + 2 H+ + beta-Alanine <-> H2O + NAD + 3-Aminopropanal  (cytosol)
   Genes: SBAL678_RS28670 and exaC [SBAL678_RS24670]

4. (R)-Pantoate:beta-alanine ligase (AMP-forming) (rxn01791_c0), EC 6.3.2.1
   ATP + beta-Alanine + Pantoate -> PPi + AMP + 2 H+ + PAN  (cytosol)
   Genes: panC [SBAL678_RS27860]

5. 3-Hydroxypropionyl-CoA hydro-lyase (rxn02181_c0), EC 4.2.1.116, 4.2.1.17
   3-Hydroxypropanoyl-CoA <-> H2O + Acrylyl-CoA  (cytosol)
   Genes: fadB [SBAL678_RS23420] and fadJ [SBAL678_RS37715] and SBAL678_RS43240 and SBAL678_RS27510